starch degradation V in an organism or community that the file does not name
Subsystem of filtered-Reactions.tbl (DriesClose/Validation-PaRMMoSaHN), a genome-scale metabolic model of an organism or community that the file does not name. It holds 7 reactions and 3 genes.

1. 1,4-alpha-D-Glucan:orthophosphate alpha-D-glucosyltransferase (rxn06096_c0), EC 2.4.1.1
   Phosphate + Starch → Glucose-1-phosphate + Amylose  (cytosol)
   Genes: EABAIN_03840

2. glycogen phosphorylase (rxn10363_c0), EC 2.4.1.1
   Phosphate + branching glycogen ⇌ Glucose-1-phosphate + glycogen(n-1)branch  (cytosol)
   Genes: EABAIN_03840

3. Amylomaltase (maltotriose) (rxn08126_c0), EC 2.4.1.25, 2.4.1.3
   Maltose + Amylotriose ⇌ D-Glucose + Maltotetraose  (cytosol)
   Genes: EABAIN_07690 or EABAIN_09055

4. Amylomaltase (maltotetraose) (rxn08127_c0), EC 2.4.1.25, 2.4.1.3
   Maltose + Maltotetraose ⇌ D-Glucose + Maltopentaose  (cytosol)
   Genes: EABAIN_07690 or EABAIN_09055

5. Amylomaltase (maltopentaose) (rxn08128_c0), EC 2.4.1.25, 2.4.1.3
   Maltose + Maltopentaose ⇌ D-Glucose + Maltohexaose  (cytosol)
   Genes: EABAIN_07690 or EABAIN_09055

6. Amylomaltase (maltohexaose) (rxn08129_c0), EC 2.4.1.25, 2.4.1.3
   Maltose + Maltohexaose ⇌ D-Glucose + Maltoheptaose  (cytosol)
   Genes: EABAIN_07690 or EABAIN_09055

7. R06185 (rxn15594_c0), EC 2.4.1.1
   Phosphate + Dextrin → Glucose-1-phosphate + Amylose  (cytosol)
   Genes: EABAIN_03840